# Biosynthesis of various plant secondary metabolites - Acinetobacter baumannii AYE
KEGG pathway aby00999
Organism: Acinetobacter baumannii AYE (Prokaryotes > Bacteria > other Gammaproteobacteria > Acinetobacter)
Projected from a reference pathway through KEGG orthologs, so not all of it need apply to this organism.
Class: Metabolism > Biosynthesis of other secondary metabolites

Reactions:
* L-Methionine => S-Adenosyl-L-methionine. Orthophosphate + Diphosphate + S-Adenosyl-L-methionine <=> ATP + L-Methionine + H2O (R00177, EC 2.5.1.6). Catalysed by S-adenosylmethionine synthetase: metK (ABAYE2118).
* 3-Dehydroshikimate => 3,5-Dehydroshikimate. 3-Dehydroshikimate + NADP+ <=> 3,5-Dehydroshikimate + NADPH + H+ (R12885, EC 1.1.1.25). Catalysed by shikimate dehydrogenase: aroE (ABAYE0377).
